Sulfur cycle - Clostridium fermenticellae
KEGG pathway cfer01320
Organism: Clostridium fermenticellae (Prokaryotes > Bacteria > Clostridia > Clostridium)
Genes are placed on KEGG's reference pathway by orthology. The organism may not use every step.
Class: Pathway map

Sulfur is one of the six most common chemical elements CHNOPS that constitute living organisms. This map shows a biogeochemical cycle of sulfur compounds and how different microorganisms are responsible for chemical transformations under different environments including atmospheric, hydrospheric and lithospheric environments. Details of chemical reactions and responsible enzymes are shown in map00920 for Sulfur metabolism. Here chemical transformations are represented by KEGG modules, including sulfur reduction from elemental sulfur to hydrogen sulfide by sulfur-reducing bacteria and archaea, sulfide oxidation from hydrogen sulfide to elemental sulfur by sulfur-oxidizing phototrophs, sulfur oxidataion from thiosulfate to sulfate by sulfur-oxidizing chemotrophs, dissimilatory sulfate reduction by sulfate-reducing bacteria and archaea, and assimilatory sulfate reduction by both prokaryotes and eukaryotes excluding animals.

Reactions:
  Hydrogen sulfide => L-Cysteine. O-Acetyl-L-serine + Hydrogen sulfide <=> L-Cysteine + Acetate (R00897, EC 2.5.1.47). Catalysed by cysteine synthase: cysK (D4Z93_12220).

Modules complete in this genome:
  Cysteine biosynthesis, serine => cysteine (M00021)
